Clostridium sp. L2-50 (cgj-tang/MAMBO_MCMC_run): Nucleotide Salvage Pathway
Organism: Clostridium sp.
46 reactions and 24 genes.
The model file names no subsystems; reactions are grouped by the subsystem or pathway that their identifiers have in BiGG, VMH, KEGG or MetaCyc, so a group may be only a fragment of its pathway.

1. adenylate kinase, EC 2.7.4.3
   AMP + ATP <-> 2 ADP  (cytosol)
   Genes: 411489.7.peg.2292 [g35]

2. adentylate kinase (GTP), EC 2.7.4.3
   AMP + GTP <-> ADP + GDP  (cytosol)
   Genes: 411489.7.peg.2292 [g35]

3. ADPribose diphosphatase, EC 3.6.1.13
   ADPribose + H2O -> AMP + 2 H+ + alpha-D-Ribose 5-phosphate  (cytosol)
   Genes: 0000000.0.peg.689 [g38]

4. Ap4A hydrolase, EC 3.6.1.41
   P(1),P(4)-bis(5'-adenosyl) tetraphosphate(4-) + H2O -> 2 ADP + 2 H+  (cytosol)
   Genes: 0000000.0.peg.1609 [g66]

5. cytidine deaminase, EC 3.5.4.5
   Cytidine + H2O + H+ -> Ammonium + Uridine  (cytosol)
   Genes: 0000000.0.peg.2387 [g122]

6. pyrimidine-nucleoside phosphorylase (uracil), EC 2.4.2.2
   phosphate + Uridine <-> alpha-D-Ribose 1-phosphate + uracil  (cytosol)
   Genes: 0000000.0.peg.563 [g417]

7. purine-nucleoside phosphorylase (Adenosine), EC 3.4.2.1
   Adenosine + phosphate <-> Adenine + alpha-D-Ribose 1-phosphate  (cytosol)
   Genes: 0000000.0.peg.826 [g160]

8. adenine phosphoribosyltransferase, EC 2.4.2.7
   Adenine + 5-Phospho-alpha-D-ribose 1-diphosphate -> AMP + Diphosphate  (cytosol)
   Genes: 0000000.0.peg.1526 [g39]

9. purine-nucleoside phosphorylase (Deoxyadenosine), EC 3.4.2.1
   2-deoxyadenosine + phosphate <-> 2-Deoxy-D-ribose 1-phosphate + Adenine  (cytosol)
   Genes: 0000000.0.peg.826 [g160]

10. deoxyuridine phosphorylase, EC 2.4.2.1, 2.4.2.2, 2.4.2.3
   Deoxyuridine + phosphate <-> 2-Deoxy-D-ribose 1-phosphate + uracil  (cytosol)
   Genes: 0000000.0.peg.826 [g160]

11. purine-nucleoside phosphorylase (Deoxyguanosine), EC 3.4.2.1
   Deoxyguanosine + phosphate <-> 2-Deoxy-D-ribose 1-phosphate + Guanine  (cytosol)
   Genes: 0000000.0.peg.826 [g160]

12. purine-nucleoside phosphorylase (Deoxyinosine), EC 3.4.2.1
   Deoxyinosine + phosphate <-> 2-Deoxy-D-ribose 1-phosphate + Hypoxanthine  (cytosol)
   Genes: 0000000.0.peg.826 [g160]

13. hypoxanthine dehydrogenase, EC 1.17.1.4
   H2O + Hypoxanthine + NAD+ -> H+ + NADH + Xanthine  (cytosol)
   Genes: 0000000.0.peg.1308 [g267]

14. purine-nucleoside phosphorylase (Xanthosine), EC 3.4.2.1
   phosphate + xanthosine <-> alpha-D-Ribose 1-phosphate + Xanthine  (cytosol)
   Genes: 0000000.0.peg.826 [g160]

15. purine-nucleoside phosphorylase (Guanosine), EC 3.4.2.1
   Guanosine + phosphate <-> Guanine + alpha-D-Ribose 1-phosphate  (cytosol)
   Genes: 0000000.0.peg.826 [g160]

16. guanine phosphoribosyltransferase, EC 2.4.2.8
   Guanine + 5-Phospho-alpha-D-ribose 1-diphosphate -> GMP + Diphosphate  (cytosol)
   Genes: 0000000.0.peg.2170 [g252]

17. guanylate kinase (GMP:ATP), EC 2.7.4.8
   ATP + GMP <-> ADP + GDP  (cytosol)
   Genes: 0000000.0.peg.1373 [g136]

18. purine-nucleoside phosphorylase (Inosine), EC 3.4.2.1
   Inosine + phosphate <-> Hypoxanthine + alpha-D-Ribose 1-phosphate  (cytosol)
   Genes: 0000000.0.peg.826 [g160]

19. hypoxanthine phosphoribosyltransferase (Hypoxanthine), EC 2.4.2.8
   Hypoxanthine + 5-Phospho-alpha-D-ribose 1-diphosphate -> IMP + Diphosphate  (cytosol)
   Genes: 0000000.0.peg.2170 [g252]

20. uracil phosphoribosyltransferase, EC 2.4.2.9
   5-Phospho-alpha-D-ribose 1-diphosphate + uracil -> Diphosphate + UMP  (cytosol)
   Genes: 0000000.0.peg.1545 [g475]

21. UMP kinase, EC 2.7.4.14, 2.7.4.22, 2.7.4.4
   ATP + UMP <-> ADP + UDP  (cytosol)
   Genes: 411489.7.peg.1392 [g474]

22. uridine kinase (ATP:Uridine), EC 2.7.1.48
   ATP + Uridine -> ADP + H+ + UMP  (cytosol)
   Genes: 0000000.0.peg.1086 [g123]

23. uridine kinase (GTP:Uridine), EC 2.7.1.48
   GTP + Uridine -> GDP + H+ + UMP  (cytosol)
   Genes: 0000000.0.peg.1086 [g123]

24. ATPcytidine 5-phosphotransferase, EC 2.7.1.213, 2.7.1.48
   ATP + Cytidine -> ADP + CMP + H+  (cytosol)
   Genes: 0000000.0.peg.1086 [g123]

25. cytidine kinase (GTP), EC 2.7.1.48
   Cytidine + GTP -> CMP + GDP + H+  (cytosol)
   Genes: 0000000.0.peg.1086 [g123]

26. cytidylate kinase (CMP), EC 2.7.4.14, 2.7.4.25
   ATP + CMP <-> ADP + CDP  (cytosol)
   Genes: 0000000.0.peg.1343 [g124] or 0000000.0.peg.1770 [g125] or 0000000.0.peg.2248 [g126] or 0000000.0.peg.716 [g127] or 0000000.0.peg.786 [g128]

27. nucleoside-diphosphate kinase (ATP:CDP), EC 3.6.1.6
   ATP + CDP <-> ADP + CTP  (cytosol)

28. ribonucleoside-triphosphate reductase (CTP), EC 1.17.4.2
   CTP + Reduced thioredoxin -> dCTP + H2O + Oxidized thioredoxin  (cytosol)
   Genes: 0000000.0.peg.297 [g423]

29. nucleoside-diphosphate kinase (ATP:dCDP), EC 2.7.4.6
   ATP + dCDP <-> ADP + dCTP  (cytosol)

30. cytidylate kinase (dCMP), EC 2.7.4.14
   ATP + dCMP <-> ADP + dCDP  (cytosol)
   Genes: 0000000.0.peg.1343 [g124] or 0000000.0.peg.1770 [g125] or 0000000.0.peg.2248 [g126] or 0000000.0.peg.716 [g127] or 0000000.0.peg.786 [g128]

31. deoxycytidine deaminase, EC 3.5.4.14
   Deoxycytidine + H2O + H+ -> Deoxyuridine + Ammonium  (cytosol)
   Genes: 0000000.0.peg.2387 [g122]

32. deoxyguanylate kinase (dGMP:ATP), EC 1.14.99.25
   ATP + dGMP <-> ADP + dGDP  (cytosol)
   Genes: 0000000.0.peg.1373 [g136]

33. Nucleoside-diphosphate kinase (ATP:dGDP), EC 2.7.4.6
   ATP + dGDP <-> ADP + dGTP  (cytosol)

34. Nucleoside triphosphate tripolyhydrolase, EC 3.1.5.1
   dGTP + H2O -> Deoxyguanosine + triphosphate(5-)  (cytosol)
   Genes: 0000000.0.peg.1082 [g333]

35. nucleoside-diphosphate kinase (ATP:GDP), EC 3.4.13.3
   ATP + GDP <-> ADP + GTP  (cytosol)

36. nucleoside-diphosphate kinase (ATP:UDP), EC 3.6.1.6
   ATP + UDP <-> ADP + UTP  (cytosol)

37. ribonucleoside-triphosphate reductase (UTP), EC 1.17.4.2
   Reduced thioredoxin + UTP -> dUTP + H2O + Oxidized thioredoxin  (cytosol)
   Genes: 0000000.0.peg.297 [g423]

38. dUTP diphosphatase, EC 3.6.1.-, 3.6.1.23, 3.6.1.9
   dUTP + H2O -> dUMP + H+ + Diphosphate  (cytosol)
   Genes: 0000000.0.peg.299 [g161]

39. thymidylate synthase, EC 2.1.1.45
   dUMP + 5,10-Methylenetetrahydrofolate -> 7,8-Dihydrofolate + dTMP  (cytosol)
   Genes: 0000000.0.peg.657 [g457]

40. dTMP kinase, EC 1.4.3.3
   ATP + dTMP -> ADP + dTDP  (cytosol)
   Genes: 0000000.0.peg.1443 [g159]

41. nucleoside-diphosphate kinase (ATP:dTDP), EC 3.6.1.6
   ATP + dTDP <-> ADP + dTTP  (cytosol)

42. Nucleoside-diphosphate kinase (ATP:dUDP), EC 2.7.4.6
   ATP + dUDP <-> ADP + dUTP  (cytosol)

43. Nucleoside-diphosphate kinase (ATP:dADP), EC 2.7.4.6
   ATP + dADP <-> ADP + dATP  (cytosol)

44. nicotinate-nucleotide adenylyltransferase, EC 2.7.7.18
   ATP + H+ + Nicotinate D-ribonucleotide -> Deamino-NAD+ + Diphosphate  (cytosol)
   Genes: 0000000.0.peg.797 [g331]

45. ribonucleoside-triphosphate reductase (ATP), EC 1.17.4.2
   ATP + Reduced thioredoxin -> dATP + H2O + Oxidized thioredoxin  (cytosol)
   Genes: 0000000.0.peg.297 [g423]

46. ribonucleoside-triphosphate reductase (GTP), EC 1.17.4.2
   GTP + Reduced thioredoxin -> dGTP + H2O + Oxidized thioredoxin  (cytosol)
   Genes: 0000000.0.peg.297 [g423]